Penicillin and cephalosporin biosynthesis in Bifidobacterium longum subsp. infantis (strain ATCC 15697 / DSM 20088 / JCM 1222 / NCTC 11817 / S12)
Subsystem of Path2Models BMID000000141693, a genome-scale metabolic model of Bifidobacterium longum subsp. infantis (strain ATCC 15697 / DSM 20088 / JCM 1222 / NCTC 11817 / S12). It holds 1 reaction and 1 gene.
The model assigns no subsystems; reactions are grouped by the KEGG pathway of their KEGG reaction, so a group may be only a fragment of its pathway. Arrows are two-way because the pipeline did not curate directions.

reaction | equation | compartment | EC | gene rule | PMID
R04147 | isopenicillin N(1-) ⇌ penicillin N(1-) | intracellular | 5.1.1.17 | Blon_1377 | -